One subsystem of SRR9274786.asm1 (Gibbons-Lab/2021_microbiome_course_data), a genome-scale metabolic model of an organism or community that the file does not name: 5 reactions and 4 genes.
The model file names no subsystems; reactions are grouped by the subsystem or pathway that their identifiers have in BiGG, VMH, KEGG or MetaCyc, so a group may be only a fragment of its pathway.

1. Acetyl-CoA synthase (propionate), EC 6.2.1.17
   ATP + CoA + Propionate (n-C3:0) => AMP + Propanoyl-CoA + Diphosphate  (cytosol)
   Genes: k141_375_19

2. PACPT_1
   CoA + Propionyladenylate <=> AMP + Propanoyl-CoA  (cytosol)
   Genes: k141_375_19

3. Propionyl-CoA carboxylase, EC 6.4.1.3
   ATP + Bicarbonate + Propanoyl-CoA => ADP + H+ + (S)-Methylmalonyl-CoA + Phosphate  (cytosol)
   Genes: k141_156_18 or k141_302_16 or k141_74_18

4. APAT_1
   ATP + Propionate (n-C3:0) <=> Propionyladenylate + Diphosphate  (cytosol)
   Genes: k141_375_19

5. (S)-Methylmalonate semialdehyde:NAD+ oxidoreductase (CoA-propanoylating), EC 1.2.1.27
   CoA + (S)-Methylmalonate semialdehyde + NAD+ => CO2 + NADH + Propanoyl-CoA  (cytosol)

Subsystem: Propanoate metabolism